One subsystem of EMBL GEMs Arthrobacter crystallopoietes DSM 20117, a genome-scale metabolic model of Arthrobacter crystallopoietes DSM 20117: 13 reactions and 17 genes.
The model file names no subsystems; reactions are grouped by the subsystem or pathway that their identifiers have in BiGG, VMH, KEGG or MetaCyc, so a group may be only a fragment of its pathway.

- CoA + S Succinyldihydrolipoamide -> Succinyl-CoA + Dihydrolipoamide in the cytosol. Oxoglutarate dehydrogenase (dihydrolipoamide S-succinyltransferase) (EC 2.3.1.61), encoded by WP_074701156.1 or WP_074702580.1.
- ATP + CoA + Succinate <-> ADP + Phosphate + Succinyl-CoA in the cytosol. Succinyl-CoA synthetase (ADP-forming) (EC 6.2.1.5), encoded by WP_074699720.1 and WP_074699721.1.
- 2-Demethylmenaquinol 8 + Fumarate -> 2-Demethylmenaquinone 8 + Succinate in the cytosol. Fumarate reductase (EC 1.3.99.1), encoded by (WP_074699258.1 and WP_074699259.1 and WP_074699260.1 and WP_074699261.1) or (WP_074699258.1 and WP_074699259.1 and WP_074699260.1 and WP_074703188.1).
- Fumarate + H2O <-> L-Malate in the cytosol. Fumarase (EC 4.2.1.2), encoded by WP_074699222.1.
- L-Malate + Ubiquinone-8 -> Oxaloacetate + Ubiquinol-8 in the cytosol. Malate dehydrogenase (ubiquinone 8 as acceptor), encoded by WP_074701767.1.
- Acetyl-CoA + H2O + Oxaloacetate -> Citrate + CoA + H+ in the cytosol. Citrate synthase (EC 2.3.3.3), encoded by WP_074701458.1 or WP_074702645.1.
- Citrate <-> Isocitrate in the cytosol. Aconitase (EC 4.2.1.3), encoded by WP_074702549.1.
- Isocitrate + NADP+ <-> 2-Oxoglutarate + CO2 + NADPH in the cytosol. Isocitrate dehydrogenase (NADP) (EC 1.1.1.42), encoded by WP_074699301.1.
- 2-Oxoglutarate + H+ -> CO2 + Succinic semialdehyde in the cytosol. 2 oxoglutarate decarboxylase (EC 4.1.1.71), encoded by WP_074701641.1.
- Citrate -> Acetate + Oxaloacetate in the cytosol. Citrate lyase (EC 4.1.3.6), encoded by WP_074702731.1.
- L-Malate + Menaquinone 8 -> Menaquinol 8 + Oxaloacetate in the cytosol. Malate dehydrogenase (menaquinone 8 as acceptor), encoded by WP_074701767.1.
- Fumarate + Menaquinol 8 -> Menaquinone 8 + Succinate in the cytosol. Fumarate reductase, encoded by (WP_074699258.1 and WP_074699259.1 and WP_074699260.1 and WP_074699261.1) or (WP_074699258.1 and WP_074699259.1 and WP_074699260.1 and WP_074703188.1).
- FADH2 + Fumarate -> FAD + Succinate in the cytosol. Succinate dehydrogenase (EC 1.3.5.1), encoded by (WP_074699258.1 and WP_074699259.1 and WP_074699260.1 and WP_074699261.1) or (WP_074699258.1 and WP_074699259.1 and WP_074699260.1 and WP_074703188.1).

Genes: WP_074702549.1, WP_074701156.1, WP_074702580.1, WP_074702731.1, WP_074701458.1, WP_074702645.1, WP_074699258.1, WP_074699259.1, WP_074699260.1, WP_074699261.1, WP_074703188.1, WP_074699222.1, WP_074699301.1, WP_074701767.1, WP_074701641.1, WP_074699720.1, WP_074699721.1

Subsystem: Citric Acid Cycle